A KEGG organism pathway
Organism: Mycobacterium kiyosense (Prokaryotes > Bacteria > Actinomycetota > Mycobacterium)
Projected from a reference pathway through KEGG orthologs, so not all of it need apply to this organism.
Only part of this genome's gene assignments is listed here.

Reaction sequence 1:
1. Pyruvate => (S)-2-Acetolactate. (S)-2-Acetolactate + CO2 <=> 2 Pyruvate (R00226, EC 2.2.1.6). Catalysed by acetolactate synthase I/II/III large subunit: IWGMT90018_05080, ilvB (IWGMT90018_18480), ilvB-1 (IWGMT90018_34500), ilvX (IWGMT90018_56660); acetolactate synthase I/III small subunit: ilvH (IWGMT90018_18490).
2. (S)-2-Acetolactate <=> 3-Hydroxy-3-methyl-2-oxobutanoic acid (R05071, EC 1.1.1.86). Catalysed by ketol-acid reductoisomerase: ilvC (IWGMT90018_18500).
3. 3-Hydroxy-3-methyl-2-oxobutanoic acid => (R)-2,3-Dihydroxy-3-methylbutanoate. (R)-2,3-Dihydroxy-3-methylbutanoate + NADP+ <=> 3-Hydroxy-3-methyl-2-oxobutanoic acid + NADPH + H+ (R04440, EC 1.1.1.86). Catalysed by ketol-acid reductoisomerase: ilvC.
- Alternative to steps 2-3: (S)-2-Acetolactate => (R)-2,3-Dihydroxy-3-methylbutanoate. (R)-2,3-Dihydroxy-3-methylbutanoate + NADP+ <=> (S)-2-Acetolactate + NADPH + H+ (R04439, EC 1.1.1.86). Catalysed by ketol-acid reductoisomerase: ilvC.
4. (R)-2,3-Dihydroxy-3-methylbutanoate => 3-Methyl-2-oxobutanoic acid. (R)-2,3-Dihydroxy-3-methylbutanoate <=> 3-Methyl-2-oxobutanoic acid + H2O (R04441, EC 4.2.1.9). Catalysed by dihydroxy-acid dehydratase: ilvD (IWGMT90018_04420).
5. 3-Methyl-2-oxobutanoic acid <=> L-Valine. L-Valine + 2-Oxoglutarate <=> 3-Methyl-2-oxobutanoic acid + L-Glutamate (R01214, EC 2.6.1.42). Catalysed by branched-chain amino acid aminotransferase: ilvE (IWGMT90018_24750).
6. New starting compound: 2-Oxobutanoate => (S)-2-Aceto-2-hydroxybutanoate. Pyruvate + 2-Oxobutanoate <=> (S)-2-Aceto-2-hydroxybutanoate + CO2 (R08648, EC 2.2.1.6). Catalysed by acetolactate synthase I/II/III large subunit: IWGMT90018_05080, ilvB, ilvB-1, ilvX; acetolactate synthase I/III small subunit: ilvH.
7. (S)-2-Aceto-2-hydroxybutanoate <=> (R)-3-Hydroxy-3-methyl-2-oxopentanoate (R05069, EC 1.1.1.86). Catalysed by ketol-acid reductoisomerase: ilvC.
8. (R)-3-Hydroxy-3-methyl-2-oxopentanoate => (R)-2,3-Dihydroxy-3-methylpentanoate. (R)-2,3-Dihydroxy-3-methylpentanoate + NADP+ <=> (R)-3-Hydroxy-3-methyl-2-oxopentanoate + NADPH + H+ (R05068, EC 1.1.1.86). Catalysed by ketol-acid reductoisomerase: ilvC.
9. (R)-2,3-Dihydroxy-3-methylpentanoate => (S)-3-Methyl-2-oxopentanoic acid. (R)-2,3-Dihydroxy-3-methylpentanoate <=> (S)-3-Methyl-2-oxopentanoic acid + H2O (R05070, EC 4.2.1.9). Catalysed by dihydroxy-acid dehydratase: ilvD.
10. (S)-3-Methyl-2-oxopentanoic acid <=> L-Isoleucine. L-Isoleucine + 2-Oxoglutarate <=> (S)-3-Methyl-2-oxopentanoic acid + L-Glutamate (R02199, EC 2.6.1.42). Catalysed by branched-chain amino acid aminotransferase: ilvE.

Reaction sequence 2:
1. Oxaloacetate + Acetyl-CoA => Citrate. Citrate + CoA <=> Acetyl-CoA + H2O + Oxaloacetate (R00351, EC 2.3.3.1). Catalysed by citrate synthase: IWGMT90018_49620, gltA2 (IWGMT90018_53220), citA (IWGMT90018_53300).
2. Citrate => Isocitrate. Citrate <=> cis-Aconitate + H2O (R01325, EC 4.2.1.3). Catalysed by aconitate hydratase: acn (IWGMT90018_34950). Then: Isocitrate <=> cis-Aconitate + H2O (R01900, EC 4.2.1.3). Catalysed by aconitate hydratase: acn. Alternatively: Citrate <=> Isocitrate (R01324, EC 4.2.1.3). Catalysed by aconitate hydratase: acn.
3. Isocitrate => 2-Oxoglutarate. Isocitrate + NADP+ <=> Oxalosuccinate + NADPH + H+ (R01899, EC 1.1.1.42). Catalysed by isocitrate dehydrogenase: IWGMT90018_02330. Then: Oxalosuccinate <=> 2-Oxoglutarate + CO2 (R00268, EC 1.1.1.42). Catalysed by isocitrate dehydrogenase: IWGMT90018_02330. Alternatively: Isocitrate + NADP+ <=> 2-Oxoglutarate + CO2 + NADPH + H+ (R00267, EC 1.1.1.42). Catalysed by isocitrate dehydrogenase: IWGMT90018_02330.

Reaction sequence 3:
1. L-Glutamate => N-Acetyl-L-glutamate. Acetyl-CoA + L-Glutamate <=> CoA + N-Acetyl-L-glutamate (R00259, EC 2.3.1.1). Catalysed by amino-acid N-acetyltransferase: IWGMT90018_38600; glutamate N-acetyltransferase / amino-acid N-acetyltransferase: argJ (IWGMT90018_32410); N-acetylglutamate synthase: IWGMT90018_07470.
2. N-Acetyl-L-glutamate => N-Acetyl-L-glutamate 5-phosphate. ATP + N-Acetyl-L-glutamate <=> ADP + N-Acetyl-L-glutamate 5-phosphate (R02649, EC 2.7.2.8). Catalysed by acetylglutamate kinase: argB (IWGMT90018_32400).
3. N-Acetyl-L-glutamate 5-phosphate => N-Acetyl-L-glutamate 5-semialdehyde. N-Acetyl-L-glutamate 5-semialdehyde + Orthophosphate + NADP+ <=> N-Acetyl-L-glutamate 5-phosphate + NADPH + H+ (R03443, EC 1.2.1.38). Catalysed by N-acetyl-gamma-glutamyl-phosphate reductase: argC (IWGMT90018_32420).
4. N-Acetyl-L-glutamate 5-semialdehyde => N-Acetylornithine. N-Acetylornithine + 2-Oxoglutarate <=> N-Acetyl-L-glutamate 5-semialdehyde + L-Glutamate (R02283, EC 2.6.1.11). Catalysed by acetylornithine/N-succinyldiaminopimelate aminotransferase: IWGMT90018_32390.
5. N-Acetylornithine => L-Ornithine. N-Acetylornithine + L-Glutamate <=> L-Ornithine + N-Acetyl-L-glutamate (R02282, EC 2.3.1.35). Catalysed by glutamate N-acetyltransferase / amino-acid N-acetyltransferase: argJ.

Reaction sequence 4:
1. 3-Methyl-2-oxobutanoic acid + Acetyl-CoA => alpha-Isopropylmalate. alpha-Isopropylmalate + CoA <=> Acetyl-CoA + 3-Methyl-2-oxobutanoic acid + H2O (R01213, EC 2.3.3.13). Catalysed by 2-isopropylmalate synthase: leuA (IWGMT90018_59830).
2. alpha-Isopropylmalate => (2R,3S)-3-Isopropylmalate. alpha-Isopropylmalate <=> 2-Isopropylmaleate + H2O (R03968, EC 4.2.1.33). Catalysed by 3-isopropylmalate/(R)-2-methylmalate dehydratase large subunit: leuC (IWGMT90018_18670); 3-isopropylmalate/(R)-2-methylmalate dehydratase small subunit: leuD (IWGMT90018_18680). Then: (2R,3S)-3-Isopropylmalate <=> 2-Isopropylmaleate + H2O (R04001, EC 4.2.1.33). Catalysed by 3-isopropylmalate/(R)-2-methylmalate dehydratase large subunit: leuC; 3-isopropylmalate/(R)-2-methylmalate dehydratase small subunit: leuD.
3. (2R,3S)-3-Isopropylmalate => 4-Methyl-2-oxopentanoate. (2R,3S)-3-Isopropylmalate + NAD+ <=> (2S)-2-Isopropyl-3-oxosuccinate + NADH + H+ (R04426, EC 1.1.1.85). Catalysed by 3-isopropylmalate dehydrogenase: leuB (IWGMT90018_18580). Then: 4-Methyl-2-oxopentanoate + CO2 <=> (2S)-2-Isopropyl-3-oxosuccinate (R01652). Non-enzymatic.

Reaction sequence 5:
1. Pyruvate + Thiamin diphosphate => 2-(alpha-Hydroxyethyl)thiamine diphosphate. Pyruvate + Thiamin diphosphate <=> 2-(alpha-Hydroxyethyl)thiamine diphosphate + CO2 (R00014, EC 1.2.4.1, 2.2.1.6). Catalysed by pyruvate dehydrogenase E1 component: aceE (IWGMT90018_24170); acetolactate synthase I/II/III large subunit: IWGMT90018_05080, ilvB, ilvB-1, ilvX; acetolactate synthase I/III small subunit: ilvH.
2. 2-(alpha-Hydroxyethyl)thiamine diphosphate + Enzyme N6-(lipoyl)lysine <=> [Dihydrolipoyllysine-residue acetyltransferase] S-acetyldihydrolipoyllysine + Thiamin diphosphate (R03270, EC 1.2.4.1). Catalysed by pyruvate dehydrogenase E1 component: aceE.
3. [Dihydrolipoyllysine-residue acetyltransferase] S-acetyldihydrolipoyllysine => Acetyl-CoA + Enzyme N6-(dihydrolipoyl)lysine. Acetyl-CoA + Enzyme N6-(dihydrolipoyl)lysine <=> CoA + [Dihydrolipoyllysine-residue acetyltransferase] S-acetyldihydrolipoyllysine (R02569, EC 2.3.1.12). Catalysed by pyruvate dehydrogenase E2 component (dihydrolipoyllysine-residue acetyltransferase): sucB (IWGMT90018_24670).
- Alternative to steps 1-3: Pyruvate => Acetyl-CoA. Pyruvate + CoA + NAD+ <=> Acetyl-CoA + CO2 + NADH + H+ (R00209, EC 1.2.1.104). Catalysed by pyruvate dehydrogenase E1 component: aceE; dihydrolipoyl dehydrogenase: lpdC (IWGMT90018_07890); pyruvate dehydrogenase E2 component (dihydrolipoyllysine-residue acetyltransferase): sucB. Alternatively: 2 Reduced ferredoxin + Acetyl-CoA + CO2 + 2 H+ <=> 2 Oxidized ferredoxin + Pyruvate + CoA (R01196, EC 1.2.7.1, 1.2.7.11). Catalysed by 2-oxoglutarate/2-oxoacid ferredoxin oxidoreductase subunit alpha: IWGMT90018_20260; 2-oxoglutarate/2-oxoacid ferredoxin oxidoreductase subunit beta: IWGMT90018_20270; pyruvate-ferredoxin/flavodoxin oxidoreductase: nifJ-1 (IWGMT90018_31370). Alternatively: Pyruvate + CoA + Oxidized flavodoxin <=> Acetyl-CoA + CO2 + Reduced flavodoxin (R10866, EC 1.2.8.1). Catalysed by pyruvate-ferredoxin/flavodoxin oxidoreductase: nifJ-1.
4. Enzyme N6-(dihydrolipoyl)lysine => Enzyme N6-(lipoyl)lysine. Enzyme N6-(dihydrolipoyl)lysine + NAD+ <=> Enzyme N6-(lipoyl)lysine + NADH + H+ (R07618, EC 1.8.1.4). Catalysed by dihydrolipoyl dehydrogenase: lpdC.

Reaction sequence 6 (genes listed for only part of it):
1. Pyruvate => (R)-2-Methylmalate. Reaction R07399.
2. (R)-2-Methylmalate => 2-Methylmaleate. (R)-2-Methylmalate <=> 2-Methylmaleate + H2O (R03896, EC 4.2.1.35). Catalysed by 3-isopropylmalate/(R)-2-methylmalate dehydratase large subunit: leuC; 3-isopropylmalate/(R)-2-methylmalate dehydratase small subunit: leuD.
3. 2-Methylmaleate => D-erythro-3-Methylmalate. 2-Methylmaleate + H2O <=> D-erythro-3-Methylmalate (R03898, EC 4.2.1.35). Catalysed by 3-isopropylmalate/(R)-2-methylmalate dehydratase large subunit: leuC; 3-isopropylmalate/(R)-2-methylmalate dehydratase small subunit: leuD.
4. D-erythro-3-Methylmalate => 2-Oxobutanoate. 2-Oxobutanoate + CO2 + NADH + H+ <=> D-erythro-3-Methylmalate + NAD+ (R00994, EC 1.1.1.85). Catalysed by 3-isopropylmalate dehydrogenase: leuB.

Further reactions:
- L-Aspartate => 4-Phospho-L-aspartate. ATP + L-Aspartate <=> ADP + 4-Phospho-L-aspartate (R00480, EC 2.7.2.4). Catalysed by aspartate kinase: ask (IWGMT90018_59510).
- 4-Phospho-L-aspartate => L-Aspartate 4-semialdehyde. L-Aspartate 4-semialdehyde + Orthophosphate + NADP+ <=> 4-Phospho-L-aspartate + NADPH + H+ (R02291, EC 1.2.1.11). Catalysed by aspartate-semialdehyde dehydrogenase: asd (IWGMT90018_59500).
- 2-Oxoglutarate <=> L-Glutamate. L-Alanine + 2-Oxoglutarate <=> Pyruvate + L-Glutamate (R00258, EC 2.6.1.2). Catalysed by alanine-synthesizing transaminase: aspC (IWGMT90018_06360).
- 2-Oxoglutarate => Succinyl-CoA. 2 Reduced ferredoxin + Succinyl-CoA + CO2 + 2 H+ <=> 2 Oxidized ferredoxin + 2-Oxoglutarate + CoA (R01197, EC 1.2.7.11, 1.2.7.3). Catalysed by 2-oxoglutarate/2-oxoacid ferredoxin oxidoreductase subunit alpha: IWGMT90018_20260; 2-oxoglutarate/2-oxoacid ferredoxin oxidoreductase subunit beta: IWGMT90018_20270.
- 2-Oxoglutarate => Succinyl-CoA. 2-Oxoglutarate + CoA + NAD+ <=> Succinyl-CoA + CO2 + NADH + H+ (R08549, EC 1.2.1.105). Catalysed by dihydrolipoyl dehydrogenase: lpdC; multifunctional 2-oxoglutarate metabolism enzyme: IWGMT90018_48130.
- 2-Oxoadipate => Glutaryl-CoA. 2-Oxoadipate + CoA + NAD+ <=> Glutaryl-CoA + CO2 + NADH + H+ (R01933, EC 1.2.1.-). Catalysed by dihydrolipoyl dehydrogenase: lpdC.
- 3-Methyl-2-oxobutanoic acid => 2-Methylpropanoyl-CoA. 3-Methyl-2-oxobutanoic acid + CoA + NAD+ <=> 2-Methylpropanoyl-CoA + CO2 + NADH + H+ (R01210, EC 1.2.1.25). Catalysed by dihydrolipoyl dehydrogenase: lpdC.
- 2-Oxobutanoate <=> (S)-2-Aminobutanoate. (S)-2-Aminobutanoate + 2-Oxoglutarate <=> 2-Oxobutanoate + L-Glutamate (R10991, EC 2.6.1.42). Catalysed by branched-chain amino acid aminotransferase: ilvE.
- (S)-3-Methyl-2-oxopentanoic acid => (S)-2-Methylbutanoyl-CoA. (S)-3-Methyl-2-oxopentanoic acid + CoA + NAD+ <=> (S)-2-Methylbutanoyl-CoA + CO2 + NADH + H+ (R03171, EC 1.2.1.25). Catalysed by dihydrolipoyl dehydrogenase: lpdC.
- alpha-Isopropylmalate => (2R,3S)-3-Isopropylmalate. (2R,3S)-3-Isopropylmalate <=> alpha-Isopropylmalate (R10170, EC 4.2.1.33). Catalysed by 3-isopropylmalate/(R)-2-methylmalate dehydratase large subunit: leuC; 3-isopropylmalate/(R)-2-methylmalate dehydratase small subunit: leuD.
- (2R,3S)-3-Isopropylmalate => 4-Methyl-2-oxopentanoate. (2R,3S)-3-Isopropylmalate + NAD+ <=> 4-Methyl-2-oxopentanoate + CO2 + NADH + H+ (R10052, EC 1.1.1.85). Catalysed by 3-isopropylmalate dehydrogenase: leuB.
- 4-Methyl-2-oxopentanoate <=> L-Leucine. L-Leucine + 2-Oxoglutarate <=> 4-Methyl-2-oxopentanoate + L-Glutamate (R01090, EC 2.6.1.42). Catalysed by branched-chain amino acid aminotransferase: ilvE.
- 4-Methyl-2-oxopentanoate => 3-Methylbutanoyl-CoA. 4-Methyl-2-oxopentanoate + CoA + NAD+ <=> 3-Methylbutanoyl-CoA + CO2 + NADH + H+ (R01651, EC 1.2.1.25). Catalysed by dihydrolipoyl dehydrogenase: lpdC.
- 2-(2'-Methylthio)ethylmalic acid <=> 3-(2'-Methylthio)ethylmalic acid (R08620, EC 4.2.1.170). Catalysed by 3-isopropylmalate/(R)-2-methylmalate dehydratase large subunit: leuC.
- Links 2-Oxo-5-methylthiopentanoic acid and Homomethionine. 2-Oxo-5-methylthiopentanoic acid + L-Amino acid <=> Homomethionine + 2-Oxo acid (R08622, EC 2.6.1.-). Catalysed by branched-chain amino acid aminotransferase: ilvE.
- 2-(3'-Methylthio)propylmalic acid <=> 3-(3'-Methylthio)propylmalic acid (R08624, EC 4.2.1.170). Catalysed by 3-isopropylmalate/(R)-2-methylmalate dehydratase large subunit: leuC.
- Links 2-Oxo-6-methylthiohexanoic acid and Dihomomethionine. 2-Oxo-6-methylthiohexanoic acid + L-Amino acid <=> Dihomomethionine + 2-Oxo acid (R08626, EC 2.6.1.-). Catalysed by branched-chain amino acid aminotransferase: ilvE.
- 2-(4'-Methylthio)butylmalic acid <=> 3-(4'-Methylthio)butylmalic acid (R08628, EC 4.2.1.170). Catalysed by 3-isopropylmalate/(R)-2-methylmalate dehydratase large subunit: leuC.
- 2-(5'-Methylthio)pentylmalic acid <=> 3-(5'-Methylthio)pentylmalic acid (R08634, EC 4.2.1.170). Catalysed by 3-isopropylmalate/(R)-2-methylmalate dehydratase large subunit: leuC.
- 2-(6'-Methylthio)hexylmalic acid <=> 3-(6'-Methylthio)hexylmalic acid (R08641, EC 4.2.1.170). Catalysed by 3-isopropylmalate/(R)-2-methylmalate dehydratase large subunit: leuC.
- 2-(7'-Methylthio)heptylmalic acid <=> 3-(7'-Methylthio)heptylmalic acid (R08645, EC 4.2.1.170). Catalysed by 3-isopropylmalate/(R)-2-methylmalate dehydratase large subunit: leuC.

Name of this pathway: 2-Oxocarboxylic acid metabolism - Mycobacterium kiyosense
KEGG pathway mky01210
Class: Pathway map

Modules complete in this genome:
- Valine/isoleucine biosynthesis, pyruvate => valine / 2-oxobutanoate => isoleucine (M00019)
- Ornithine biosynthesis, glutamate => ornithine (M00028)
- Citrate cycle, first carbon oxidation, oxaloacetate => 2-oxoglutarate (M00010)
- Citrate cycle, second carbon oxidation, 2-oxoglutarate => oxaloacetate (M00011)
- Leucine biosynthesis, 2-oxoisovalerate => 2-oxoisocaproate (M00432)
- Pyruvate oxidation, pyruvate => acetyl-CoA (M00307)
